One subsystem of NCI_H226 (SysBioChalmers/EnzymeConstrained_humanModels), a genome-scale metabolic model of Homo sapiens: 26 reactions and 30 genes.

reaction | equation | compartment | EC | gene rule | PMID
HMR_1568 | acetaldehyde + H2O + NAD+ => acetate + 2 H+ + NADH | cytosol | 1.2.1.4, 1.2.1.5 | ALDH3B1 or ALDH1A3 | 11790142, 2060039, 2549038, 4387261, 8155713, 8328987
HMR_4087 | malate + NAD+ => CO2 + NADH + pyruvate | mitochondria | 1.1.1.38, 1.1.1.39 | ME2 or ME3 | 15989682, 16171388, 4407365, 4778267, 7757881, 8106447
HMR_4143 | ATP + HCO3- + pyruvate => ADP + H+ + OAA + Pi | mitochondria | 6.4.1.1 | PC | 12437512, 7918683
HMR_4103 | GTP + OAA => CO2 + GDP + PEP | mitochondria | 4.1.1.32 | PCK2 | 11851336, 14505680, 728402, 8325643, 8645161
HMR_4280 | H+ + NADH + pyruvate <=> L-lactate + NAD+ | mitochondria | 1.1.1.27 | LDHB or LDHA or UEVLD | 12042361, 17045662, 7449128, 9927705, 18253497
HMR_4089 | malate + NADP+ => CO2 + NADPH + pyruvate | cytosol | 1.1.1.38, 1.1.1.40 | RWDD2A | 15989682, 16171388, 1935931, 4407365, 4778267, 7757881, 8106447
HMR_4091 | malate + NADP+ => CO2 + NADPH + pyruvate | mitochondria | 1.1.1.38, 1.1.1.40 | ME2 or ME3 | 15989682, 16171388, 1935931, 4407365, 4778267, 7757881, 8106447
HMR_4193 | CDP + H+ + PEP => CTP + pyruvate | cytosol | 2.7.1.40 | PKM | 1009117, 7154942
HMR_8506 | H2O + lactaldehyde + NAD+ => 2 H+ + L-lactate + NADH | mitochondria | 1.2.1.3 | ALDH3A2 or ALDH2 or ALDH1B1 or ALDH9A1 or ALDH7A1 | -
HMR_8511 | (R)-S-lactoylglutathione + H2O => D-lactate + GSH + H+ | mitochondria | 3.1.2.6 | HAGH or HAGHL | -
HMR_8516 | DHAP => methylglyoxal + Pi | cytosol | - | AUH | -
HMR_3853 | GSH + methylglyoxal => (R)-S-lactoylglutathione | cytosol | 4.4.1.5 | GLO1 or GLOD4 | -
HMR_3857 | (R)-S-lactoylglutathione + H2O => D-lactate + GSH + H+ | cytosol | 3.1.2.6 | HAGH or HAGHL | -
(R)-Lactate:Ferricytochrome-C 2-Oxidoreductase | D-lactate [cytosol] + 2 ferricytochrome C [mitochondria] => 2 ferrocytochrome C [mitochondria] + 2 H+ [cytosol] + pyruvate [cytosol] | several | 1.1.2.4 | CYB5D1 | -
HMR_8502 | (R)-S-lactoylglutathione + H+ + NADH <=> D-lactaldehyde + GSH + NAD+ | cytosol | 1.1.1.1 | ADHFE1 or ADH6 or ADH5 | -
HMR_8504 | D-lactaldehyde + H2O + NAD+ => D-lactate + 2 H+ + NADH | cytosol | 1.2.1.3 | ALDH3A2 or ALDH2 or ALDH1B1 or ALDH9A1 or ALDH7A1 | -
HMR_8509 | D-lactaldehyde + H+ + NADPH => NADP+ + propane-1,2-diol | cytosol | 1.1.1.21, 1.1.1.2 | AKR7A2 or AKR1B1 or AKR1A1 | -
HMR_8507 | NAD+ + propane-1,2-diol => D-lactaldehyde + H+ + NADH | cytosol | - | ADHFE1 or ADH6 or PTGR3 or ADH5 | -
HMR_8508 | NAD+ + propane-1,2-diol => H+ + lactaldehyde + NADH | cytosol | - | ADHFE1 or ADH6 or PTGR3 or ADH5 | -
Propane-1, 2-Diol:NAD+ 1-Oxidoreductase | H+ + lactaldehyde + NADPH => NADP+ + propane-1,2-diol | cytosol | 1.1.1.21 | AKR1B1 | -
HMR_8503 | H2O + lactaldehyde + NAD+ => 2 H+ + L-lactate + NADH | cytosol | 1.2.1.4, 1.2.1.5 | ALDH3B1 or ALDH3A2 or ALDH9A1 or ALDH7A1 or ALDH1A3 | -
HMR_8514 | 2 ferricytochrome C [mitochondria] + L-lactate [cytosol] => 2 ferrocytochrome C [mitochondria] + 2 H+ [cytosol] + pyruvate [cytosol] | several | 1.1.2.4 | CYB5D1 | -
HMR_3854 | H+ + methylglyoxal + NADH => lactaldehyde + NAD+ | cytosol | 1.1.1.21 | AKR1B1 | -
HMR_8497 | H+ + methylglyoxal + NADPH => hydroxyacetone + NADP+ | cytosol | 1.1.1.21, 1.1.1.2 | AKR7A2 or AKR1B1 or AKR1A1 | -
HMR_8500 | H+ + hydroxyacetone + NADPH => NADP+ + propane-1,2-diol | cytosol | 1.1.1.21, 1.1.1.2 | AKR7A2 or AKR1B1 or AKR1A1 | -
HMR_8501 | H+ + methylglyoxal + NADPH => D-lactaldehyde + NADP+ | cytosol | 1.1.1.79, 1.1.1.81 | GRHPR | -

Subsystem: Pyruvate metabolism